SRR9205626.asm1 (Gibbons-Lab/2021_microbiome_course_data): Valine, leucine, and isoleucine metabolism
Organism: an organism or community that the file does not name
22 reactions and 23 genes.
The model file names no subsystems; reactions are grouped by the subsystem or pathway that their identifiers have in BiGG, VMH, KEGG or MetaCyc, so a group may be only a fragment of its pathway.

1. L 3 aminoisobutyrate transaminase
   L-Alanine + (S)-Methylmalonate semialdehyde <=> L-3-Amino-isobutanoate + Pyruvate  (cytosol)
   Genes: k141_40_97

2. 2-aceto-2-hydroxybutanoate synthase, EC 2.2.1.6
   2-Oxobutanoate + H+ + Pyruvate => (S)-2-Aceto-2-hydroxybutanoate + CO2  (cytosol)
   Genes: k141_36_143 or k141_63_38 or k141_94_61 or (k141_36_143 and k141_51_168) or (k141_51_168 and k141_94_61)

3. Ketol-acid reductoisomerase (2-Acetolactate), EC 1.1.1.86
   (S)-2-Aceto-2-hydroxybutanoate + H+ + NADPH <=> (R)-2,3-Dihydroxy-3-methylpentanoate + NADP+  (cytosol)
   Genes: k141_36_140

4. Dihydroxy-acid dehydratase (2,3-dihydroxy-3-methylpentanoate), EC 4.2.1.9
   (R)-2,3-Dihydroxy-3-methylpentanoate => (S)-3-Methyl-2-oxopentanoate + H2O  (cytosol)
   Genes: k141_36_144

5. Isoleucine transaminase, EC 2.6.1.42
   2-Oxoglutarate + L-Isoleucine <=> (S)-3-Methyl-2-oxopentanoate + L-Glutamate  (cytosol)
   Genes: k141_96_59

6. Leucine transaminase, EC 2.6.1.42, 2.6.1.6, 2.6.1.67
   2-Oxoglutarate + L-Leucine <=> 4-Methyl-2-oxopentanoate + L-Glutamate  (cytosol)
   Genes: k141_96_59

7. Leucine transaminase (irreversible), EC 2.6.1.42, 2.6.1.6, 2.6.1.67
   4-Methyl-2-oxopentanoate + L-Glutamate => 2-Oxoglutarate + L-Leucine  (cytosol)
   Genes: k141_96_100

8. Valine transaminase, EC 2.6.1.42, 2.6.1.6
   2-Oxoglutarate + L-Valine <=> 3-Methyl-2-oxobutanoate + L-Glutamate  (cytosol)
   Genes: k141_104_42 or k141_96_59

9. 2-isopropylmalate synthase, EC 2.3.3.13
   3-Methyl-2-oxobutanoate + Acetyl-CoA + H2O => 3-Carboxy-3-hydroxy-4-methylpentanoate + CoA + H+  (cytosol)
   Genes: k141_58_2 or k141_58_5

10. 2-isopropylmalate hydratase, EC 4.2.1.33
   2-Isopropylmaleate + H2O <=> 3-Carboxy-3-hydroxy-4-methylpentanoate  (cytosol)
   Genes: k141_58_3 or k141_58_4 or (k141_58_3 and k141_58_4)

11. Valine-pyruvate aminotransferase, EC 2.6.1.66
   3-Methyl-2-oxobutanoate + L-Alanine <=> Pyruvate + L-Valine  (cytosol)
   Genes: k141_16_227 or k141_84_23

12. Acetolactate synthase, EC 2.2.1.6
   H+ + 2 Pyruvate => (S)-2-Acetolactate + CO2  (cytosol)
   Genes: k141_36_143 or k141_63_38 or k141_94_61 or (k141_36_143 and k141_51_168) or (k141_51_168 and k141_94_61)

13. Ketol-acid reductoisomerase (2,3-dihydroxy-3-methylbutanoate), EC 1.1.1.383, 1.1.1.86
   (R)-2,3-Dihydroxy-3-methylbutanoate + NADP+ <=> (S)-2-Acetolactate + H+ + NADPH  (cytosol)
   Genes: k141_36_140

14. Dihydroxy-acid dehydratase (2,3-dihydroxy-3-methylbutanoate), EC 4.2.1.9
   (R)-2,3-Dihydroxy-3-methylbutanoate => 3-Methyl-2-oxobutanoate + H2O  (cytosol)
   Genes: k141_36_144

15. IBHH
   2 methylbutyraldehyde + NADH <=> H+ + Isobutanol + NAD+  (cytosol)
   Genes: k141_16_281

16. 3-isopropylmalate dehydrogenase, EC 1.1.1.85
   3-Carboxy-2-hydroxy-4-methylpentanoate + NAD+ => 3-Carboxy-4-methyl-2-oxopentanoate + H+ + NADH  (cytosol)
   Genes: k141_36_136 or k141_58_6

17. 2-Oxo-4-methyl-3-carboxypentanoate decarboxylation, EC 1.1.1.85
   3-Carboxy-4-methyl-2-oxopentanoate + H+ => 4-Methyl-2-oxopentanoate + CO2  (cytosol)
   Genes: k141_36_136 or k141_58_6 (can also be spontaneous)

18. 3-isopropylmalate dehydratase, EC 4.2.1.33
   3-Carboxy-2-hydroxy-4-methylpentanoate <=> 2-Isopropylmaleate + H2O  (cytosol)
   Genes: k141_58_3 or k141_58_4 or (k141_58_3 and k141_58_4)

19. Isovaleryl CoA synthetase
   3-Methylbutanoic acid + ATP + CoA => AMP + Isovaleryl-CoA + Diphosphate  (cytosol)
   Genes: k141_66_58

20. MB2CFO
   FAD + 2-methylbutanoyl-CoA => Trans-2-Methylbut-2-enoyl-CoA + FADH2 + 4 H+  (cytosol)
   Genes: k141_94_50

21. L-threonine deaminase, EC 4.3.1.19
   L-Threonine => 2-Oxobutanoate + Ammonium  (cytosol)
   Genes: k141_36_143 or k141_51_88 or k141_63_19

22. Isoleucine biosynthesi step i
   2-Oxobutanoate + Hydroxy ethyl Thiamin diphosphate => (S)-2-Aceto-2-hydroxybutanoate + Thiamine diphosphate  (cytosol)
   Genes: k141_36_143

Genes: k141_40_97, k141_36_143, k141_63_38, k141_94_61, k141_51_168, k141_36_144, k141_16_281, k141_96_59, k141_36_136, k141_58_6, k141_58_3, k141_58_4, k141_58_2, k141_58_5, k141_66_58, k141_36_140, k141_96_100, k141_94_50, k141_51_88, k141_63_19, k141_104_42, k141_16_227, k141_84_23